Starch and sucrose metabolism in Leadbettera azotonutricia ZAS-9
Subsystem of KBase model GCF_000214355.1, a genome-scale metabolic model of Leadbettera azotonutricia ZAS-9. It holds 8 reactions and 8 genes.
The model file names no subsystems; reactions are grouped by the subsystem or pathway that their identifiers have in BiGG, VMH, KEGG or MetaCyc, so a group may be only a fragment of its pathway.

- ATP + Glucose-1-phosphate ⇌ PPi + ADPglucose in the cytosol. ATP:alpha-D-glucose-1-phosphate adenylyltransferase (EC 2.7.7.27), encoded by TREAZ_RS07410.
- H2O + CELB → 2 beta-D-Glucose in the cytosol. cellobiose glucohydrolase (EC 3.2.1.21), encoded by TREAZ_RS14085 and TREAZ_RS16950 and TREAZ_RS01005.
- Maltose + Amylotriose ⇌ D-Glucose + Maltotetraose in the cytosol. Amylomaltase (maltotriose) (EC 2.4.1.25, 2.4.1.8, 3.2.1.20), encoded by TREAZ_RS16605 and TREAZ_RS02480.
- Maltose + Maltotetraose ⇌ D-Glucose + Maltopentaose in the cytosol. Amylomaltase (maltotetraose) (EC 2.4.1.25, 2.4.1.8, 3.2.1.20), encoded by TREAZ_RS16605 and TREAZ_RS02480.
- Maltose + Maltopentaose ⇌ D-Glucose + Maltohexaose in the cytosol. Amylomaltase (maltopentaose) (EC 2.4.1.25, 2.4.1.8, 3.2.1.20), encoded by TREAZ_RS16605 and TREAZ_RS02480.
- H2O + TRHL ⇌ 2 D-Glucose in the cytosol. alpha,alpha-Trehalose glucohydrolase (EC 3.2.1.28), encoded by TREAZ_RS04595.
- CTP + Glucose-1-phosphate ⇌ PPi + CDP-glucose in the cytosol. CTP:alpha-D-glucose-1-phosphate cytidylyltransferase (EC 2.7.7.33), encoded by TREAZ_RS13800.
- H2O + CELB → 2 D-Glucose in the cytosol. cellobiose glucohydrolase (EC 3.2.1.21, 3.2.1.74), encoded by TREAZ_RS14085 and TREAZ_RS16950 and TREAZ_RS01005.